B_wexlerae (DriesClose/Validation-PaRMMoSaHN): brassinolide biosynthesis I
Organism: an organism or community that the file does not name
4 reactions and 2 genes.

reaction | equation | compartment | EC | gene rule | PMID
rxn41954_c0: 3beta-hydroxycholanate 3-dehydrogenase (NAD+) forming isoLCA | NAD + Isolithocholate ⇌ H+ + NADH + 3-Oxo-5beta-cholanate | cytosol | 1.1.1.391 | KMAKEL_15475 or KMAKEL_20910 | -
rxn42689_c0: 3beta-hydroxycholanate 3-dehydrogenase (NADP+) forming isoLCA | NADP + Isolithocholate ⇌ H+ + NADPH + 3-Oxo-5beta-cholanate | cytosol | 1.1.1.357 | KMAKEL_15475 or KMAKEL_20910 | -
rxn42927_c0: 3beta-hydroxycholanate 3-dehydrogenase (NAD+) forming isoDCA | NAD + 3beta,12alpha-dihydroxy-5beta-cholan-24-oate ⇌ H+ + NADH + (5beta,12alpha)-12-hydroxy-3-oxocholan-24-oate | cytosol | 1.1.1.391 | KMAKEL_15475 or KMAKEL_20910 | -
rxn48035_c0: 3beta-hydroxycholanate 3-dehydrogenase (NADP+) forming isoDCA | NADP + 3beta,12alpha-dihydroxy-5beta-cholan-24-oate ⇌ H+ + NADPH + (5beta,12alpha)-12-hydroxy-3-oxocholan-24-oate | cytosol | 1.1.1.357 | KMAKEL_15475 or KMAKEL_20910 | -

Genes: KMAKEL_15475, KMAKEL_20910